Cardiolipin Biosynthesis CL(a-13:0/18:2(9Z,11Z)/i-17:0/i-20:0) (SMP0043533, PW044437)

Organism: Homo sapiens
Category: Disease

Summary
Cardiolipin (CL) is an important component of the inner mitochondrial membrane where it constitutes about 20% of the total lipid composition. It is essential for the optimal function of numerous enzymes that are involved in mitochondrial energy metabolism. (Wikipedia) Cardiolipin biosynthesis occurs mainly in the mitochondria, but there also exists an alternative synthesis route for CDP-diacylglycerol that takes place in the endoplasmic reticulum. This second route may supplement this pathway. All membrane-localized enzymes are coloured dark green in the image. First, dihydroxyacetone phosphate (or glycerone phosphate) from glycolysis is used by the cytosolic enzyme glycerol-3-phosphate dehydrogenase [NAD(+)] to synthesize sn-glycerol 3-phosphate. Second, the mitochondrial outer membrane enzyme glycerol-3-phosphate acyltransferase esterifies an acyl-group to the sn-1 position of sn-glycerol 3-phosphate to form 1-acyl-sn-glycerol 3-phosphate (lysophosphatidic acid or LPA). Third, the enzyme 1-acyl-sn-glycerol-3-phosphate acyltransferase converts LPA into phosphatidic acid (PA or 1,2-diacyl-sn-glycerol 3-phosphate) by esterifying an acyl-group to the sn-2 position of the glycerol backbone. PA is then transferred to the inner mitochondrial membrane to continue cardiolipin synthesis. Fourth, magnesium-dependent phosphatidate cytidylyltransferase catalyzes the conversion of PA into CDP-diacylglycerol. Fifth, CDP-diacylglycerol--glycerol-3-phosphate 3-phosphatidyltransferase synthesizes phosphatidylglycerophosphate (PGP). Sixth, phosphatidylglycerophosphatase and protein-tyrosine phosphatase dephosphorylates PGP to form phosphatidylglycerol (PG). Last, cardiolipin synthase catalyzes the synthesis of cardiolipin by transferring a phosphatidyl group from a second CDP-diacylglycerol to PG. It requires a divalent metal cation cofactor. Newly synthesized cardiolipins undergo remodeling, a process carried out by the enzyme tafazzin. A mutated tafazzin gene disrupts this post-synthetic remodeling and causes Barth syndrome (BTHS), an X-linked human disease (PMID: 16973164). BTHS patients seem to lack acyl specificity and consequently, many potential cardiolipin species can exist (PMID: 16226238).

Proteins
Phosphatidate cytidylyltransferase 2 (CDS2, O95674); Cardiolipin synthase (CRLS1, Q9UJA2); CDP-diacylglycerol--glycerol-3-phosphate 3-phosphatidyltransferase, mitochondrial (PGS1, Q32NB8); Glycerol-3-phosphate acyltransferase 1, mitochondrial (GPAM, Q9HCL2); Glycerol-3-phosphate dehydrogenase [NAD(+)], cytoplasmic (GPD1, P21695); Phosphatidylglycerophosphatase and protein-tyrosine phosphatase 1 (PTPMT1, Q8WUK0); 1-acyl-sn-glycerol-3-phosphate acyltransferase epsilon (AGPAT5, Q9NUQ2)

Metabolites
(9Z,11Z)-Octadecadienoyl-CoA; Anteisotridecanoyl-CoA; CDP-DG(a-13:0/18:2(9Z,11Z)); CDP-DG(i-17:0/i-20:0); CL(a-13:0/18:2(9Z,11Z)/i-17:0/i-20:0); Coenzyme A; Cytidine monophosphate; Cytidine triphosphate; Dihydroxyacetone phosphate; Glycerol 3-phosphate; Hydrogen Ion; LPA(a-13:0/0:0); NAD; NADH; PA(a-13:0/18:2(9Z,11Z)); PG(a-13:0/18:2(9Z,11Z)); PGP(a-13:0/18:2(9Z,11Z)); Phosphate; Pyrophosphate; Water

Reactions
1. NADH + Dihydroxyacetone phosphate + Hydrogen Ion => NAD + Glycerol 3-phosphate; catalysed by Glycerol-3-phosphate dehydrogenase [NAD(+)], cytoplasmic (GPD1)
2. Anteisotridecanoyl-CoA + Glycerol 3-phosphate => Coenzyme A + LPA(a-13:0/0:0); catalysed by Glycerol-3-phosphate acyltransferase 1, mitochondrial (GPAM)
3. LPA(a-13:0/0:0) + (9Z,11Z)-Octadecadienoyl-CoA => Coenzyme A + PA(a-13:0/18:2(9Z,11Z)); catalysed by 1-acyl-sn-glycerol-3-phosphate acyltransferase epsilon (AGPAT5)
4. Cytidine triphosphate + PA(a-13:0/18:2(9Z,11Z)) => CDP-DG(a-13:0/18:2(9Z,11Z)) + Pyrophosphate; catalysed by Phosphatidate cytidylyltransferase 2 (CDS2); EC 2.7.7.41
5. CDP-DG(a-13:0/18:2(9Z,11Z)) + Glycerol 3-phosphate => Cytidine monophosphate + PGP(a-13:0/18:2(9Z,11Z)); catalysed by CDP-diacylglycerol--glycerol-3-phosphate 3-phosphatidyltransferase, mitochondrial (PGS1); EC 2.7.8.5
6. Water + PGP(a-13:0/18:2(9Z,11Z)) => PG(a-13:0/18:2(9Z,11Z)) + Phosphate; catalysed by Phosphatidylglycerophosphatase and protein-tyrosine phosphatase 1 (PTPMT1)
7. PG(a-13:0/18:2(9Z,11Z)) + CDP-DG(i-17:0/i-20:0) => Cytidine monophosphate + CL(a-13:0/18:2(9Z,11Z)/i-17:0/i-20:0); catalysed by Cardiolipin synthase (CRLS1)

Linked pathways
Glycolysis via Dihydroxyacetone phosphate

References
PMID 16678169, PMID 21173190, PMID 22409430, PMID 18238778, PMID 16460752, PMID 24549054, PMID 7772607, PMID 14702039, PMID 17974005